glutaminyl-tRNAgln biosynthesis via transamidation in an organism or community that the file does not name
Subsystem of Rectum.out.p_ctg.gfa.seq.fa.len.linear.fa.bin.1402 (ParkinsonLab/ChickenGIT_modeling), a genome-scale metabolic model of an organism or community that the file does not name. It holds 3 reactions and 1 gene.

- H2O + L-Glutamine → NH3 + L-Glutamate in the cytosol. L-Glutamine amidohydrolase (EC 3.5.1.38, 3.5.1.2), no gene assigned.
- ATP + L-Glutamate + tRNA-Glu → PPi + H+ + AMP + L-Glutamyl-tRNA-Glu in the cytosol. L-Glutamate:tRNA(Glu) ligase (AMP-forming) (EC 6.1.1.24), encoded by Rectum_out_p_ctg_gfa_seq_fa_len_linear_f_498327_499964.
- H2O + D-Glutamine → NH3 + D-Glutamate in the cytosol. D-Glutamine amidohydrolase (EC 3.5.1.38, 3.5.1.2), no gene assigned.